Pathway: Caprolactam degradation - Mycobacterium canettii CIPT 140070010
KEGG pathway mcx00930
Organism: Mycobacterium canettii CIPT 140070010 (Prokaryotes > Bacteria > Actinomycetota > Mycobacterium)
Projected from a reference pathway through KEGG orthologs, so not all of it need apply to this organism.
Class: Metabolism > Xenobiotics biodegradation and metabolism

## Reactions
* 5-Carboxy-2-pentenoyl-CoA => (3S)-3-Hydroxyadipyl-CoA. 5-Carboxy-2-pentenoyl-CoA + H2O <=> (3S)-3-Hydroxyadipyl-CoA (R06942, EC 4.2.1.17). Catalysed by enoyl-CoA hydratase: echA (BN42_20918), echA (BN42_40438), echA (BN42_21395), echA (BN42_41044); 3-hydroxyacyl-CoA dehydrogenase / enoyl-CoA hydratase / 3-hydroxybutyryl-CoA epimerase: fadB (BN42_20640).
* (3S)-3-Hydroxyadipyl-CoA => 3-Oxoadipyl-CoA. (3S)-3-Hydroxyadipyl-CoA + NAD+ <=> 3-Oxoadipyl-CoA + NADH + H+ (R06941, EC 1.1.1.35). Catalysed by 3-hydroxyacyl-CoA dehydrogenase / enoyl-CoA hydratase / 3-hydroxybutyryl-CoA epimerase: fadB.
* Cyclohexane => Cyclohexanol. Cyclohexane + Oxygen + NADH + H+ <=> Cyclohexanol + NAD+ + H2O (R06945, EC 1.14.15.3). Catalysed by alkane 1-monooxygenase: alkB (BN42_41302).
